# ABC transporters - Erwinia pyrifoliae Ep1/96
KEGG pathway epy02010
Organism: Erwinia pyrifoliae Ep1/96 (Prokaryotes > Bacteria > Enterobacteria > Erwinia)
Genes are placed on KEGG's reference pathway by orthology. The organism may not use every step.
Class: Environmental Information Processing > Membrane transport

Interactions and regulation (reference wiring, genes placed by orthology)
Key: -> activation, -| inhibition, => induced expression, =| repressed expression, --- binding, -+- dissociation, ..> indirect effect, -/- lost interaction, ... state change.
Sulfate/Thiosulfate is linked to the complex of cysA + cysW + cysT + cysP (relation type not given)
Orthophosphate is linked to the complex of pstB/EpC_10850 [pstB] + pstA/EpC_10840 [pstA] + pstC/EpC_10830 [pstC] + pstS/EpC_26610 [pstS] (relation type not given)
L-Lysine/L-Arginine/L-Ornithine is linked to the complex of EpC_14110 [argT] + hisQ + hisM + hisP (relation type not given)
L-Glutamine is linked to the complex of glnQ + glnP + glnH (relation type not given)
L-Histidine is linked to the complex of hisP + hisQ + hisM + hisJ (relation type not given)
Lipopolysaccharide is linked to the complex of rfbB/EpC_01460 [wzt] + rfbA/EpC_01450 [wzm] (relation type not given)
Taurine is linked to the complex of tauB + tauC + tauA (relation type not given)
Alkanesulfonate is linked to the complex of ssuB + ssuC + ssuA (relation type not given)
L-Arginine is linked to the complex of artP + artQ + artM + artI + artJ (relation type not given)
L-Glutamate/L-Aspartate is linked to the complex of gltL + gltJ + gltK + gltI (relation type not given)
Thiamine is linked to the complex of thiQ + thiP (relation type not given)
Molybdate is linked to the complex of modF + modC + modB + modA (relation type not given)
L-Cystine is linked to the complex of EpC_28350 [tcyC] + EpC_28340 [tcyB] + EpC_28360 [tcyA] (relation type not given)
L-Amino acid is linked to the complex of aapP + yhdY + yhdX + aapJ (relation type not given)
Lipoprotein is linked to the complex of lolD + lolE/EpC_21030 [lolC_E_F] (relation type not given)
Putrescine is linked to the complex of potI + potG + potF + potH (relation type not given)
Lipopolysaccharide is linked to the complex of yhbG + yjgQ + EpC_03850 [lptF] (relation type not given)
Heme is linked to the complex of ccmA + ccmB + ccmC (relation type not given)
Betaine/Choline/L-Proline is linked to the complex of proV + proW + proX (relation type not given)
L-Valine/L-Leucine/L-Isoleucine is linked to the complex of livF + livG + livM + livH + livK/EpC_03940 [livK] (relation type not given)
D-Methionine is linked to the complex of metN + nlpA (relation type not given)
Urea is linked to EpC_23950 [urtE] (relation type not given)
Oligopeptide is linked to the complex of oppF + oppD + oppC + oppB (relation type not given)
Dipeptide/Heme/5-Aminolevulinate is linked to the complex of dppF + dppD + dppC + dppB + dppA/EpC_18010 [dppA] (relation type not given)
Glutathione is linked to the complex of EpC_23230 [gsiA] + dppC + dppB + EpC_23220 [gsiB] (relation type not given)
Phospholipid is linked to the complex of EpC_03370 [mlaF] + yrbE + yrbC + EpC_03390 [mlaD] + EpC_03410 [mlaB] (relation type not given)
Fe(III)hydroxamate is linked to the complex of fhuD + fhuB + fhuC (relation type not given)
Zinc cation is linked to the complex of znuC + znuB + znuA (relation type not given)
Fe2+/Manganese is linked to the complex of sitB + sitD + sitC + sitA (relation type not given)
L-Arabinose is linked to the complex of araG + araH + araF (relation type not given)
AI-2/D-Ribose/D-Xylose is linked to the complex of rbsA + rbsC + rbsB (relation type not given)
Biotin is linked to the complex of EpC_07960 [bioN] + cbiO + EpC_07970 [bioY] (relation type not given)
Biotin is linked to EpC_07970 [bioY] (relation type not given)

Genes
livG (EpC_34800): branched-chain amino acid transport system ATP-binding protein [K01995]
livF (EpC_34790): branched-chain amino acid transport system ATP-binding protein [K01996]
livH (EpC_34820): branched-chain amino acid transport system permease protein [K01997]
livM (EpC_34810): branched-chain amino acid transport system permease protein [K01998]
EpC_03940: branched-chain amino acid transport system substrate-binding protein [K01999]
livK (EpC_34830): branched-chain amino acid transport system substrate-binding protein [K01999]
proV (EpC_09140): Glycine betaine/L-proline transport ATP-binding protein ProV [K02000; EC 7.6.2.9]
proW (EpC_09130): glycine betaine/proline transport system permease protein [K02001]
proX (EpC_09120): glycine betaine/proline transport system substrate-binding protein [K02002]
modC (EpC_24050): Molybdenum import ATP-binding protein [K02017; EC 7.3.2.5]
modB (EpC_24060): molybdate transport system permease protein [K02018]
modA (EpC_24070): molybdate transport system substrate-binding protein [K02020]
EpC_10850: Phosphate import ATP-binding protein (ABC phosphate transporter) [K02036; EC 7.3.2.1]
pstB (EpC_36810): Phosphate transport system ATP-binding protein [K02036; EC 7.3.2.1]
EpC_10830: phosphate transport system permease protein [K02037]
pstC (EpC_36830): phosphate transport system permease protein [K02037]
EpC_10840: phosphate transport system permease protein [K02038]
pstA (EpC_36820): phosphate transport system permease protein [K02038]
EpC_26610: phosphate transport system substrate-binding protein [K02040]
pstS (EpC_36840): phosphate transport system substrate-binding protein [K02040]
cysA (EpC_11380): Sulfate/thiosulfate import ATP-binding protein [K02045; EC 7.3.2.3]
cysT (EpC_11360): Sulfate ABC transporter, permease component [K02046]
cysW (EpC_11370): ABC sulfate transport system, permease component [K02047]
cysP (EpC_11350): Thiosulfate-binding protein [K02048]
thiQ (EpC_07200): Thiamine transport ATP-binding protein [K02062; EC 7.6.2.15]
thiP (EpC_07210): thiamine transport system permease protein [K02063]
EpC_03370: phospholipid/cholesterol/gamma-HCH transport system ATP-binding protein [K02065]
yrbE (EpC_03380): phospholipid/cholesterol/gamma-HCH transport system permease protein [K02066]
EpC_03390: phospholipid/cholesterol/gamma-HCH transport system substrate-binding protein [K02067]
metN (EpC_08990): D-methionine transport system ATP-binding protein [K02071]
metN (EpC_pEp360040): D-methionine transport system ATP-binding protein [K02071]
nlpA (EpC_04110): Lipoprotein 28 [K02073]
ccmA (EpC_11890): Cytochrome c biogenesis ATP-binding export protein [K02193; EC 7.6.2.5]
ccmB (EpC_11900): heme exporter protein B [K02194]
ccmC (EpC_11910): heme exporter protein C [K02195]
ccmD (EpC_11920): heme exporter protein D [K02196]
EpC_28360: L-cystine transport system substrate-binding protein [K02424]
EpC_07970: biotin transport system substrate-specific component [K03523]
modF (EpC_24130): molybdate transport system ATP-binding protein [K05776]
rbsD (EpC_00130): D-ribose high-affinity transport system [K06726; EC 5.4.99.62]
yhbG (EpC_03310): Putative ABC superfamily transport protein [K06861; EC 7.5.2.5]
EpC_03850: lipopolysaccharide export system permease protein [K07091]
EpC_03410: phospholipid transport system transporter-binding protein [K07122]
yrbC (EpC_03400): phospholipid transport system substrate-binding protein [K07323]
EpC_01450: homopolymeric O-antigen transport system permease protein [K09690]
rfbA (EpC_14020): homopolymeric O-antigen transport system permease protein [K09690]
EpC_01460: ABC transporter domain protein [K09691; EC 7.5.2.14]
rfbB (EpC_14030): O-antigen ABC transporter ATP-binding protein [K09691; EC 7.5.2.14]
lolE (EpC_21010): lipoprotein-releasing system permease protein [K09808]
EpC_21030: lipoprotein-releasing system permease protein [K09808]
lolD (EpC_21020): lipoprotein-releasing system ATP-binding protein [K09810; EC 7.6.2.-]
ftsX (EpC_34860): cell division transport system permease protein [K09811]
ftsE (EpC_34870): cell division transport system ATP-binding protein [K09812]
znuA (EpC_15680): zinc transport system substrate-binding protein [K09815]
znuB (EpC_15660): zinc transport system permease protein [K09816]
znuC (EpC_15670): ABC superfamily (ATP binding) high affinity Zn transport protein [K09817; EC 7.2.2.20]
aapJ (EpC_02740): general L-amino acid transport system substrate-binding protein [K09969]
yhdX (EpC_02730): general L-amino acid transport system permease protein [K09970]
yhdY (EpC_02720): general L-amino acid transport system permease protein [K09971]
aapP (EpC_02710): L-amino acid ABC transporter ATP-binding protein [K09972; EC 7.4.2.1]
artJ (EpC_23050): arginine transport system substrate-binding protein [K09996]
artI (EpC_23020): arginine transport system substrate-binding protein [K09997]
artM (EpC_23040): arginine transport system permease protein [K09998]
artQ (EpC_23030): arginine transport system permease protein [K09999]
artP (EpC_23010): Arginine transport ATP-binding protein [K10000; EC 7.4.2.1]
gltI (EpC_24770): glutamate/aspartate transport system substrate-binding protein [K10001]
gltK (EpC_24790): glutamate/aspartate transport system permease protein [K10002]
gltJ (EpC_24780): glutamate/aspartate transport system permease protein [K10003]
gltL (EpC_24800): Glutamate-aspartate ABC transporter ATP-binding component [K10004; EC 7.4.2.1]
EpC_28340: L-cystine transport system permease protein [K10009]
EpC_28350: Putative amino-acid ABC transporter, ATP-binding protein [K10010; EC 7.4.2.1]
EpC_14110: lysine/arginine/ornithine transport system substrate-binding protein [K10013]
hisJ (EpC_12340): histidine transport system substrate-binding protein [K10014]
hisM (EpC_12360): histidine transport system permease protein [K10015]
hisQ (EpC_12350): histidine transport system permease protein [K10016]
hisP (EpC_12370): Histidine transport ATP-binding protein [K10017; EC 7.4.2.1]
glnH (EpC_23380): glutamine transport system substrate-binding protein [K10036]
glnP (EpC_23390): glutamine transport system permease protein [K10037]
glnQ (EpC_23400): Glutamine transport ATP-binding protein [K10038; EC 7.4.2.1]
rbsB (EpC_00160): ribose transport system substrate-binding protein [K10439]
rbsC (EpC_00150): ribose transport system permease protein [K10440]
rbsA (EpC_00140): D-ribose high-affinity transport protein [K10441; EC 7.5.2.7]
araF (EpC_18590): L-arabinose transport system substrate-binding protein [K10537]
araH (EpC_18570): L-arabinose transport system permease protein [K10538]
araG (EpC_18580): L-arabinose transport ATP-binding protein [K10539; EC 7.5.2.12]
oppF (EpC_16580): oligopeptide transport system ATP-binding protein [K10823]
fhuC (EpC_08550): Ferrichrome transport ATP-binding protein [K10829; EC 7.2.2.16]
tauB (EpC_33930): Taurine ABC transport system ATP-binding protein [K10831; EC 7.6.2.7]
potF (EpC_23100): putrescine transport system substrate-binding protein [K11073]
potI (EpC_23070): putrescine transport system permease protein [K11074]
potH (EpC_23080): putrescine transport system permease protein [K11075]
potG (EpC_23090): Putrescine transport ATP-binding protein [K11076; EC 7.6.2.16]
msbA (EpC_22690): Lipid A export ATP-binding/permease protein [K11085; EC 7.5.2.6]
sitA (EpC_14800): manganese/iron transport system substrate-binding protein [K11604]
sitC (EpC_14780): manganese/iron transport system permease protein [K11605]
sitD (EpC_14770): manganese/iron transport system permease protein [K11606]
sitB (EpC_14790): manganese/iron transport system ATP-binding protein [K11607]
yjgQ (EpC_03860): lipopolysaccharide export system permease protein [K11720]
EpC_23950: urea transport system ATP-binding protein [K11963]
EpC_18010: dipeptide transport system substrate-binding protein [K12368]
dppA (EpC_36100): dipeptide transport system substrate-binding protein [K12368]
dppB (EpC_36090): dipeptide transport system permease protein [K12369]
dppC (EpC_36080): dipeptide transport system permease protein [K12370]
dppD (EpC_36070): dipeptide transport system ATP-binding protein [K12371]
dppF (EpC_36060): dipeptide transport system ATP-binding protein [K12372]
mchF (EpC_35530): ATP-binding cassette, subfamily B, bacterial CvaB/MchF/RaxB [K13409]
EpC_23220: glutathione transport system substrate-binding protein [K13889]
dppB (EpC_23210): glutathione transport system permease protein [K13890]
dppC (EpC_23200): glutathione transport system permease protein [K13891]
EpC_23230: glutathione transport system ATP-binding protein [K13892]
EpC_13290: microcin C transport system substrate-binding protein [K13893]
EpC_13280: microcin C transport system permease protein [K13894]
EpC_13270: microcin C transport system permease protein [K13895]
EpC_13260: microcin C transport system ATP-binding protein [K13896]
tauA (EpC_33940): Taurine ABC transport system periplasmic protein [K15551]
tauC (EpC_33920): Taurine ABC transport system permease protein [K15552]
ssuA (EpC_22490): Aliphatic sulfonates binding protein [K15553]
ssuC (EpC_22510): Aliphatic sulfonates transport permease protein [K15554]
ssuB (EpC_22520): Putative aliphatic sulfonates transport ATP-binding protein [K15555; EC 7.6.2.14]
oppB (EpC_16550): oligopeptide transport system permease protein [K15581]
oppC (EpC_16560): oligopeptide transport system permease protein [K15582]
oppD (EpC_16570): oligopeptide transport system ATP-binding protein [K15583]
cydC (EpC_22890): ATP-binding cassette, subfamily C, bacterial CydC [K16012]
cydD (EpC_22880): ATP-binding cassette, subfamily C, bacterial CydD [K16013]
EpC_07960: biotin transport system permease protein [K16783]
cbiO (EpC_07950): biotin transport system ATP-binding protein [K16784; EC 7.6.2.-]
mdlA (EpC_26070): ATP-binding cassette, subfamily B, multidrug efflux pump [K18889]
mdlB (EpC_26060): ATP-binding cassette, subfamily B, multidrug efflux pump [K18890]
EpC_35580: ATP-binding cassette, subfamily B, multidrug efflux pump [K18893]
sapA (EpC_17030): cationic peptide transport system substrate-binding protein [K19226]
sapB (EpC_17020): cationic peptide transport system permease protein [K19227]
sapC (EpC_17010): cationic peptide transport system permease protein [K19228]
sapD (EpC_17000): cationic peptide transport system ATP-binding protein [K19229]
sapF (EpC_16990): cationic peptide transport system ATP-binding protein [K19230]
sbp (EpC_01100): Periplasmic sulphate binding protein [K23163]
fhuD (EpC_08560): ferric hydroxamate transport system substrate-binding protein [K23227]
fhuB (EpC_08570): ferric hydroxamate transport system permease protein [K23228]
